One subsystem of Escherichia coli K12 SEED model (migp11/consistency-analysis), a genome-scale metabolic model of Escherichia coli K-12: 5 reactions and 5 genes.

- Phosphate + Acetyl-CoA + H+ ⇌ CoA + Acetylphosphate in the cytosol. Acetyl-CoA:orthophosphate acetyltransferase (EC 2.3.1.8), encoded by peg.2271.
- ATP + dGMP ⇌ ADP + dGDP in the cytosol. ATP:(d)GMP phosphotransferase (EC 2.7.4.8), encoded by peg.3584.
- ATP + GMP ⇌ ADP + GDP in the cytosol. ATP:(d)GMP phosphotransferase (EC 2.7.4.8), encoded by peg.3584.
- Glyceraldehyde3-phosphate ⇌ Glycerone-phosphate in the cytosol. D-Glyceraldehyde-3-phosphate ketol-isomerase (EC 5.3.1.1), encoded by peg.3838.
- ATP + CO2 + NH3 ⇌ ADP + H+ + Carbamoylphosphate in the cytosol. ATP:carbamate phosphotransferase (EC 2.7.2.2), encoded by (peg.320) or (peg.518).

Genes: peg.2271, peg.3584, peg.3838, peg.320, peg.518

Subsystem: MLST